# Galactose Degradation/Leloir Pathway (SMP0437497)

Organism: Prevotella corporis DSM 18810 = JCM 8529
Category: Metabolite Pathway / Metabolic
Propagated by homology from SMP0000903

## Summary
The degradation of galactose, also known as Leloir pathway, requires 3 main enzymes once Beta-D-galactose has been converted to galactose through an Aldose-1-epimerase. These are: galactokinase , galactose-1-phosphate uridylyltransferase and UDP-glucose 4-epimerase. Beta-D-galactose can be uptaken from the environment through a galactose proton symporter. It can also be produced by lactose degradation involving a lactose permease to uptake lactose from the environment and a beta-galactosidase to turn lactose into Beta-D-galactose. Galactose is degraded through the following process: Beta-D-galactose is introduced into the cytoplasm through a galactose proton symporter, or it can be synthesized from an alpha lactose that is introduced into the cytoplasm through a lactose permease. Alpha lactose interacts with water through a beta-galactosidase resulting in a beta-D-glucose and beta-D-galactose. Beta-D-galactose is isomerized into D-galactose. D-Galactose undergoes phosphorylation through a galactokinase, hence producing galactose 1 phosphate. On the other side of the pathway, a gluose-1-phosphate (product of the interaction of alpha-D-glucose 6-phosphate with a phosphoglucomutase resulting in a alpha-D-glucose-1-phosphate, an isomer of Glucose 1-phosphate, or an isomer of Beta-D-glucose 1-phosphate) interacts with UTP and a hydrogen ion in order to produce a uridine diphosphate glucose. This is followed by the interaction of galactose-1-phosphate with an established amount of uridine diphosphate glucose through a galactose-1-phosphate uridylyltransferase, which in turn output a glucose-1-phosphate and a uridine diphosphate galactose. The glucose -1-phosphate is transformed into a uridine diphosphate glucose through UTP--glucose-1-phosphate uridylyltransferase. The product, uridine diphosphate glucose, can undergo a reversible reaction in which it can be turned into uridine diphosphategalactose through an UDP-glucose 4-epimerase, and so the cycle can keep going as long as more lactose or galactose is imported into the cell.